One subsystem of paralleltestYl (jdtibochab/sensitivityAnalysis), a genome-scale metabolic model of Yarrowia lipolytica CLIB122: 11 reactions and 9 genes.

1. 3,4-dihydroxy-2-butanone-4-phosphate synthase
   D-Ribulose 5-phosphate => H+ + Formate + 3,4-dihydroxy-2-butanone 4-phosphate  (cytosol)
   Genes: YALI0B08965g

2. riboflavin synthase
   3,4-dihydroxy-2-butanone 4-phosphate + 4-(1-D-Ribitylamino)-5-aminouracil => 2 H2O + Phosphate + 6,7-Dimethyl-8-(1-D-ribityl)lumazine  (cytosol)
   Genes: YALI0A12045g

3. riboflavin synthase
   2 6,7-Dimethyl-8-(1-D-ribityl)lumazine => Riboflavin + 4-(1-D-Ribitylamino)-5-aminouracil  (cytosol)
   Genes: YALI0C01111g

4. riboflavin kinase
   ATP + Riboflavin => H+ + ADP + FMN  (cytosol)
   Genes: YALI0B01826g

5. FMN adenylyltransferase
   H+ + ATP + FMN => Diphosphate + Flavin adenine dinucleotide oxidized  (cytosol)
   Genes: YALI0D25564g

6. acid phosphatase (secreted)
   FMN + H2O + H+ => Phosphate + Riboflavin  (extracellular space)
   Genes: YALI0C06930g

7. GTP cyclohydrolase II
   3 H2O + GTP => 2 H+ + Formate + 2,5-Diamino-6-(ribosylamino)-4-(3H)-pyrimidinone 5'-phosphate + Diphosphate  (cytosol)
   Genes: YALI0E02288g

8. 2,5-diamino-6-ribosylamino-4(3H)-pyrimidinone 5'-phosphate reductase (NADPH)
   H+ + 2,5-Diamino-6-(ribosylamino)-4-(3H)-pyrimidinone 5'-phosphate + Nicotinamide adenine dinucleotide phosphate - reduced => 2 5 diamino 6 ribitylamino 4 3H pyrimidinone 5 phosphate + Nicotinamide adenine dinucleotide phosphate  (cytosol)
   Genes: YALI0D06501g

9. 2,5-diamino-6-ribitylamino-4(3H)-pyrimidinone 5'-phosphate deaminase
   H+ + H2O + 2 5 diamino 6 ribitylamino 4 3H pyrimidinone 5 phosphate => 5-Amino-6-(5'-phosphoribitylamino)uracil + Ammonia  (cytosol)
   Genes: YALI0F12199g

10. riboflavin kinase
   ATP + Riboflavin => H+ + ADP + FMN  (mitochondrion)
   Genes: YALI0B01826g

11. FMN adenylyltransferase
   H+ + ATP + FMN => Diphosphate + Flavin adenine dinucleotide oxidized  (mitochondrion)

Genes: YALI0F12199g, YALI0D06501g, YALI0B08965g, YALI0C06930g, YALI0D25564g, YALI0E02288g, YALI0B01826g, YALI0A12045g, YALI0C01111g

Subsystem: Riboflavin metabolism